Fatty acid elongation in Secundilactobacillus odoratitofui DSM 19909 = JCM 15043
Subsystem of Lactobacillus odoratitofui DSM 19909 = JCM 15043 (Tjmoutinho/Lactobacillus), a genome-scale metabolic model of Secundilactobacillus odoratitofui DSM 19909 = JCM 15043. It holds 13 reactions and 3 genes.
The model file names no subsystems; reactions are grouped by the subsystem or pathway that their identifiers have in BiGG, VMH, KEGG or MetaCyc, so a group may be only a fragment of its pathway.

reaction | equation | compartment | EC | gene rule | PMID
(S)-3-Hydroxyhexadecanoyl-CoA:NAD+ oxidoreductase | NAD + (S)-3-Hydroxyhexadecanoyl-CoA <-> NADH + H+ + 3-Oxopalmitoyl-CoA | cytosol | 1.1.1.211, 1.1.1.35 | (1423776_._4_._peg_._2059 or 1423776_._4_._peg_._844) or (1423776_._4_._peg_._2059 or 1423776_._4_._peg_._844) | -
myristoyl-CoA:acetylCoA C-myristoyltransferase | Acetyl-CoA + Myristoyl-CoA <-> CoA + 3-Oxopalmitoyl-CoA | cytosol | 2.3.1.155, 2.3.1.16 | 1423776_._4_._peg_._2509 | -
Hexanoyl-CoA:acetyl-CoA C-acyltransferase | Acetyl-CoA + Hexanoyl-CoA <-> CoA + 3-Oxooctanoyl-CoA | cytosol | 2.3.1.16 | 1423776_._4_._peg_._2509 | -
(S)-Hydroxyoctanoyl-CoA:NAD+ oxidoreductase | NAD + (S)-Hydroxyoctanoyl-CoA <-> NADH + H+ + 3-Oxooctanoyl-CoA | cytosol | 1.1.1.211, 1.1.1.35 | (1423776_._4_._peg_._2059 or 1423776_._4_._peg_._844) or (1423776_._4_._peg_._2059 or 1423776_._4_._peg_._844) | -
(S)-3-Hydroxytetradecanoyl-CoA:NAD+ oxidoreductase | NAD + (S)-3-Hydroxytetradecanoyl-CoA <-> NADH + H+ + 3-Oxotetradecanoyl-CoA | cytosol | 1.1.1.211, 1.1.1.35 | (1423776_._4_._peg_._2059 or 1423776_._4_._peg_._844) or (1423776_._4_._peg_._2059 or 1423776_._4_._peg_._844) | -
Lauroyl-CoA:acetyl-CoA C-acyltransferase | Acetyl-CoA + Lauroyl-CoA <-> CoA + 3-Oxotetradecanoyl-CoA | cytosol | 2.3.1.16 | 1423776_._4_._peg_._2509 | -
(S)-Hydroxydecanoyl-CoA:NAD+ oxidoreductase | NAD + (S)-Hydroxydecanoyl-CoA <-> NADH + H+ + 3-Oxodecanoyl-CoA | cytosol | 1.1.1.211, 1.1.1.35 | (1423776_._4_._peg_._2059 or 1423776_._4_._peg_._844) or (1423776_._4_._peg_._2059 or 1423776_._4_._peg_._844) | -
Octanoyl-CoA:acetyl-CoA C-acyltransferase | Acetyl-CoA + Octanoyl-CoA <-> CoA + 3-Oxodecanoyl-CoA | cytosol | 2.3.1.16 | 1423776_._4_._peg_._2509 | -
Decanoyl-CoA:acetyl-CoA C-acyltransferase | Acetyl-CoA + Decanoyl-CoA <-> CoA + 3-Oxododecanoyl-CoA | cytosol | 2.3.1.16 | 1423776_._4_._peg_._2509 | -
(S)-3-Hydroxydodecanoyl-CoA:NAD+ oxidoreductase | NAD + (S)-3-Hydroxydodecanoyl-CoA <-> NADH + H+ + 3-Oxododecanoyl-CoA | cytosol | 1.1.1.211, 1.1.1.35 | (1423776_._4_._peg_._2059 or 1423776_._4_._peg_._844) or (1423776_._4_._peg_._2059 or 1423776_._4_._peg_._844) | -
(3S)-3-Hydroxyacyl-CoA:NAD+ oxidoreductase | NAD + (S)-3-Hydroxyacyl-CoA <-> NADH + H+ + 3-Oxoacyl-CoA | cytosol | 1.1.1.-, 1.1.1.211, 1.1.1.35 | 1423776_._4_._peg_._2059 or 1423776_._4_._peg_._844 | -
(S)-Hydroxyhexanoyl-CoA:NAD+ oxidoreductase | NAD + (S)-Hydroxyhexanoyl-CoA <-> NADH + H+ + 3-Oxohexanoyl-CoA | cytosol | 1.1.1.211, 1.1.1.35 | (1423776_._4_._peg_._2059 or 1423776_._4_._peg_._844) or (1423776_._4_._peg_._2059 or 1423776_._4_._peg_._844) | -
butanoyl-CoA:acetyl-CoA C-butanoyltransferase | Acetyl-CoA + Butyryl-CoA <-> CoA + 3-Oxohexanoyl-CoA | cytosol | 2.3.1.16, 2.3.1.9 | 1423776_._4_._peg_._2509 or 1423776_._4_._peg_._2509 | -

Genes: 1423776_._4_._peg_._2059, 1423776_._4_._peg_._844, 1423776_._4_._peg_._2509